Folate biosynthesis in an organism or community that the file does not name
Subsystem of 4B03 (sirno/niche_expansion_data), a genome-scale metabolic model of an organism or community that the file does not name. It holds 3 reactions and 2 genes.
The model file names no subsystems; reactions are grouped by the subsystem or pathway that their identifiers have in BiGG, VMH, KEGG or MetaCyc, so a group may be only a fragment of its pathway.

reaction | equation | compartment | EC | gene rule | PMID
Dihydroneopterin aldolase | Dihydroneopterin => Glycolaldehyde + 2 Amino 4 hydroxy 6 hydroxymethyl 7 8 dihydropteridine | cytosol | - | - | -
Dihydropteroate synthase | 4-Aminobenzoate + 2 Amino 4 hydroxy 6 hydroxymethyl 7 8 dihydropteridine => Dihydropteroate + H2O | cytosol | - | SEED_fig_6666666_336698_peg_500 | -
PABB | Chorismate + Ammonium => 4-amino-4-deoxychorismate + H2O | cytosol | 2.6.1.85 | SEED_fig_6666666_336698_peg_2700 | -